KBase model GCF_000007365.1: superpathway of chorismate metabolism
Organism: Buchnera aphidicola str. Sg (Schizaphis graminum)
3 reactions and 1 gene.
The model file names no subsystems; reactions are grouped by the subsystem or pathway that their identifiers have in BiGG, VMH, KEGG or MetaCyc, so a group may be only a fragment of its pathway.

1. GTP 7,8-8,9-dihydrolase, EC 3.5.4.16
   H2O + GTP → Formate + H+ + 7,8-Dihydroneopterin 3'-triphosphate  (cytosol)
   Genes: folE

2. 1,4-dihydroxy-2-naphthoate octaprenyltransferase, EC 2.5.1.74
   1-4-Dihydroxy-2-naphthoate + Farnesylfarnesylgeraniol → CO2 + PPi + 2-Demethylmenaquinol 8  (cytosol)

3. S-adenosylmethione:2-demthylmenaquinole methyltransferase (menaquinone 8), EC 2.1.1.163
   S-Adenosyl-L-methionine + 2-Demethylmenaquinol 8 → S-Adenosyl-homocysteine + H+ + Menaquinol 8  (cytosol)